Cardiolipin Biosynthesis CL(10:0/14:1(11Z)/14:1(11Z)/28:0) (SMP0003482, PW004280)

Organism: Saccharomyces cerevisiae
Category: Metabolite Pathway / Metabolic

Summary:
The biosynthesis of cardiolipin (CL) begins in the endoplasmic reticulum. Glycerone phosphate interacts with an NADPH resulting in the release of NADP and glycerol 3-phosphate. Glycerol 3-phosphate reacts with glycerol-3-phosphate O-acyltransferase resulting in the release of 1-acyl-sn-glycerol 3-phosphate (lysophosphatidic acid or LysoPA). The resulting compound reacts with an acyl-CoA via lysophosphatidate acyltransferase, resulting in the release of a phosphatidic acid (PA or 1,2-diacyl-sn-glycerol 3-phosphate). Phosphatidic acid is transported to the mitochondrial outer membrane. Once in, it gets transported into the mitochondrial inner membrane. The phosphatidic acid reacts with cytidine triphosphate through a phosphatidate cytidyltransferase resulting in the release of a CDP-diacylglycerol (CDP-DG). The resulting compound reacts with a glycerol 3-phosphate through a CDP-diacylglycerol-glycerol-3-phosphate 3-phosphatidyltransferase resulting in the release of cytidine monophosphate and phosphatidylglycerophosphate (PGP). PGP reacts with phosphatidylglycerophosphatase GEP4 resulting in the release of phosphatidylglycerol (PG). PG reacts with a CDP-DG through a cardiolipin synthase resulting in the release of CL and cytidine monophosphate. Cardiolipin remodelling begins with the removal of an acyl chain to form 1-monolysocardiolipin (1-MLCL) via the lipase Cld1p. This is followed by the enzyme Taz1p transferring an acyl chain from a phospholipid (e.g. phosphatidylcholine) to reform cardiolipin.

Reactions:
1. Hydrogen Ion + Glycerone phosphate + NADPH => NADP + Glycerol 3-phosphate
2. (2E)-Hexadecenoyl-CoA + Glycerol 3-phosphate => Coenzyme A + 1-palmitoylglycerol 3-phosphate; enzyme: Glycerol-3-phosphate O-acyltransferase (GPT2, SCT1)
3. Palmityl-CoA + 1-palmitoylglycerol 3-phosphate => Coenzyme A + PA(10:0/14:1(11Z)); enzyme: oleoyl-CoA: lysophosphatidate acyltransferase (LOA1, ALE1, TGL4, SLC1, TGL5)
4. Transport: PA(10:0/14:1(11Z)) [Endoplasmic Reticulum] => PA(10:0/14:1(11Z)) [Mitochondrial Outer Membrane]; transporter: ERMES COMPLEX (MMM1, MDM12, MDM10, MDM34)
5. Transport: PA(10:0/14:1(11Z)) [Mitochondrial Outer Membrane] => PA(10:0/14:1(11Z)) [Inner Membrane]; transporter: Ups1/Mdm35p heterodimer (UPS1, MDM35)
6. Cytidine triphosphate + Hydrogen Ion + PA(10:0/14:1(11Z)) => CDP-DG(10:0/14:1(11Z)) + Pyrophosphate; enzyme: Phosphatidate cytidylyltransferase (CDS1, TAM41); EC 2.7.7.41
7. CDP-DG(10:0/14:1(11Z)) + Glycerol 3-phosphate => Cytidine monophosphate + PGP(16:0/16:0) + Hydrogen Ion; enzyme: CDP-diacylglycerol--glycerol-3-phosphate 3-phosphatidyltransferase (PGS1); EC 2.7.8.5
8. Water + PGP(16:0/16:0) => PG(16:0/16:0) + Phosphate; enzyme: Phosphatidylglycerophosphatase GEP4, mitochondrial (GEP4); EC 3.1.3.27
9. PG(16:0/16:0) + CDP-DG(14:1(11Z)/28:0) => Cytidine monophosphate + CL(10:0/14:1(11Z)/14:1(11Z)/28:0) + Hydrogen Ion; enzyme: Cardiolipin synthase (CMP-forming) (CRD1); EC 2.7.8.41
10. CL(10:0/14:1(11Z)/14:1(11Z)/28:0) => CL(10:0/14:1(11Z)/14:1(11Z)/28:0) (the change is not specified)
11. CL(10:0/14:1(11Z)/14:1(11Z)/28:0) => 1-MLCL(0:0/16:0/16:0/16:0); enzyme: lipase Cldp1 (CENPK1137D_3078)
12. 1-MLCL(0:0/16:0/16:0/16:0) => 2-MLCL(16:0/16:0/16:0/0:0)
13. 2-MLCL(16:0/16:0/16:0/0:0) => 2-MLCL(16:0/16:0/16:0/0:0) (the change is not specified)
14. 2-MLCL(16:0/16:0/16:0/0:0) => CL(10:0/14:1(11Z)/14:1(11Z)/28:0); enzyme: transacylase Taz1p (CENPK1137D_1833)

Proteins:
Glycerol-3-phosphate O-acyltransferase 2 (GPT2, P36148); Glycerol-3-phosphate O-acyltransferase 1 (SCT1, P32784); acyl-CoA:lyso-phospholipid acyltransferase (ALE1, Q08548); Probable 1-acyl-sn-glycerol-3-phosphate acyltransferase (SLC1, P33333); Lipase 4 (TGL4, P36165); Lysophosphatidic acid:oleoyl-CoA acyltransferase 1 (LOA1, Q06508); Lipase 5 (TGL5, Q12043); CDP-diacylglycerol--glycerol-3-phosphate 3-phosphatidyltransferase (PGS1, P25578); Phosphatidate cytidylyltransferase, mitochondrial (TAM41, P53230); Phosphatidylglycerophosphatase GEP4, mitochondrial (GEP4, P38812); Protein UPS1, mitochondrial (UPS1, Q05776); Mitochondrial distribution and morphology protein 34 (MDM34, P53083); Phosphatidate cytidylyltransferase (CDS1, P38221); Mitochondrial distribution and morphology protein 35 (MDM35, O60200); Maintenance of mitochondrial morphology protein 1 (MMM1, P41800); Mitochondrial distribution and morphology protein 10 (MDM10, P18409); Mitochondrial distribution and morphology protein 12 (MDM12, Q92328); Cardiolipin synthase (CMP-forming) (CRD1, Q07560); lipase Cldp1 (CENPK1137D_3078, N1P9W4); transacylase Taz1p (CENPK1137D_1833, N1NWI7)

Metabolites:
(2E)-Hexadecenoyl-CoA; 1-MLCL(0:0/16:0/16:0/16:0); 1-palmitoylglycerol 3-phosphate; 2-MLCL(16:0/16:0/16:0/0:0); CDP-DG(10:0/14:1(11Z)); CDP-DG(14:1(11Z)/28:0); CL(10:0/14:1(11Z)/14:1(11Z)/28:0); Coenzyme A; Cytidine monophosphate; Cytidine triphosphate; Glycerol 3-phosphate; Glycerone phosphate; Hydrogen Ion; NADP; NADPH; PA(10:0/14:1(11Z)); PG(16:0/16:0); PGP(16:0/16:0); Palmityl-CoA; Phosphate; Pyrophosphate; Water

References:
PMID 8196651, PMID 7961476, PMID 15210723, PMID 7476212, PMID 8789261, PMID 9169874, PMID 11544256, PMID 8196765, PMID 24374639, PMID 7608137, PMID 1332308, PMID 8972579, PMID 8203164